sedoheptulose bisphosphate bypass in an organism or community that the file does not name
Subsystem of TRUNC_100 (petemeng/metagenomics-best-practices), a genome-scale metabolic model of an organism or community that the file does not name. It holds 5 reactions and 1 gene.

- D-fructose-1,6-bisphosphate ⇌ Glycerone-phosphate + Glyceraldehyde3-phosphate in the cytosol. D-fructose-1,6-bisphosphate D-glyceraldehyde-3-phosphate-lyase (glycerone-phosphate-forming) (EC 4.1.2.13), encoded by TRUNC_100__k141_55353_16.
- Sedoheptulose 1,7-bisphosphate ⇌ Glycerone-phosphate + D-Erythrose4-phosphate in the cytosol. Sedoheptulose 1,7-bisphosphate D-glyceraldehyde-3-phosphate-lyase (EC 4.1.2.13), encoded by TRUNC_100__k141_55353_16.
- D-fructose-1-phosphate ⇌ Glycerone-phosphate + D-Glyceraldehyde in the cytosol. D-Fructose 1-phosphate D-glyceraldehyde-3-phosphate-lyase (EC 4.1.2.13), encoded by TRUNC_100__k141_55353_16.
- 1,6-di-O-phosphonato-beta-D-fructofuranose ⇌ Glycerone-phosphate + Glyceraldehyde3-phosphate in the cytosol. beta-D-fructose-1,6-bisphosphate D-glyceraldehyde-3-phosphate-lyase (glycerone-phosphate-forming) (EC 4.1.2.13), encoded by TRUNC_100__k141_55353_16.
- ATP + Sedoheptulose7-phosphate → H+ + ADP + Sedoheptulose 1,7-bisphosphate in the cytosol. ATP:Sedoheptulose 7-phosphate 1-phosphotransferase (EC 2.7.1.11), no gene assigned.